Alanine, aspartate and glutamate metabolism in Fusobacterium varium ATCC 27725
Subsystem of 469618.10 (emmamglass/ProbioticsAndWomensHealth), a genome-scale metabolic model of Fusobacterium varium ATCC 27725. It holds 20 reactions and 26 genes.
The model file names no subsystems; reactions are grouped by the subsystem or pathway that their identifiers have in BiGG, VMH, KEGG or MetaCyc, so a group may be only a fragment of its pathway.
Gene identifiers with a prefix, such as pcl:Pcal_1612, appear to be sequence matches in KEGG and can belong to other species.

reaction | equation | compartment | EC | gene rule | PMID
Alanine--Glyoxylate Aminotransferase | L-Alanine + Glyoxalate <=> Pyruvate + Glycine | cytosol | 2.6.1.44 | pcl:Pcal_1612 | -
L-Alanine:NAD+ oxidoreductase (deaminating) | H2O + NAD + L-Alanine <=> NADH + NH3 + Pyruvate + H+ | cytosol | 1.4.1.1 | ful:C4N20_11045 | -
2-Oxosuccinamate amidohydrolase | 2-Oxosuccinamate + H2O <=> NH3 + Oxaloacetate | cytosol | 3.5.1.-, 3.5.1.3 | fva:FV113G1_01740 | -
2-oxoglutarate-glutamate aminotransferase | 2-Oxoglutarate + L-Aspartate <=> L-Glutamate + Oxaloacetate | cytosol | 2.6.1.1 | eat:EAT1b_3021 or fva:FV113G1_10970 | -
L-Glutamate:NAD+ oxidoreductase (deaminating) | H2O + NAD + L-Glutamate <=> NADH + NH3 + 2-Oxoglutarate + H+ | cytosol | 1.4.1.2, 1.4.1.3, 1.4.1.4 | fgo:C4N16_07385 | -
GOGAT | NADP + 2 L-Glutamate <=> NADPH + 2-Oxoglutarate + L-Glutamine + H+ | cytosol | 1.4.1.13 | fva:FV113G1_09890 | -
Glutamate Dehydrogenase 2 | H2O + NADP + L-Glutamate <=> NADPH + NH3 + 2-Oxoglutarate + H+ | cytosol | 1.4.1.3, 1.4.1.4 | fva:FV113G1_09890 | -
2-Oxoglutaramate amidohydrolase | 2-Oxoglutaramate + H2O <=> NH3 + 2-Oxoglutarate | cytosol | 3.5.1.-, 3.5.1.111, 3.5.1.3 | fva:FV113G1_01740 | -
GLUN | H2O + L-Glutamine => NH3 + L-Glutamate | cytosol | 3.5.1.2, 3.5.1.38, 6.3.5.4 | aol:S58_44890 or fva:FV113G1_24590 or fva:FV113G1_30810 or fva:FV113G1_24580 | -
Glucosamine--Fructose-6-Phosphate Aminotransferase (Isomerizing) | L-Glutamine + D-fructose-6-phosphate <=> L-Glutamate + D-Glucosamine phosphate | cytosol | 2.6.1.16 | flu:CHH17_15025 or ful:C4N20_10260 or hbv:ABIV_0873 or lfb:C1X05_09295 | -
Glutamate-Ammonia Ligase | ATP + NH3 + L-Glutamate => ADP + Phosphate + L-Glutamine + H+ | cytosol | 6.3.1.2 | fva:FV113G1_04010 | -
AS | H2O + ATP + L-Aspartate + L-Glutamine => PPi + AMP + L-Glutamate + 2 H+ + L-Asparagine | cytosol | 6.3.5.4 | ccro:CMC5_017220 | -
(S)-1-Pyrroline-5-Carboxylate:Nad+ Oxidoreductase | 1-Pyrroline-5-carboxylate + 2 H2O + NAD <=> NADH + L-Glutamate + H+ | cytosol | 1.5.1.12 | - | -
ASNN | L-Asparagine + H2O => NH3 + L-Aspartate | cytosol | 3.5.1.1, 3.5.1.38 | ftn:FTN_0588 or fva:FV113G1_18690 | -
Aspartate Racemase | L-Aspartate <=> D-Aspartate | cytosol | 5.1.1.13 | ful:C4N20_07645 or fva:FV113G1_33500 | -
ARGSS | Citrulline + ATP + L-Aspartate => L-Argininosuccinate + PPi + AMP + 2 H+ | cytosol | 6.3.4.5 | ful:C4N20_01650 | -
2-(Nomega-L-arginino)succinate arginine-lyase (fumarate-forming) | L-Argininosuccinate <=> L-Arginine + Fumarate | cytosol | 4.3.2.1 | fva:FV113G1_24000 | -
L-Aspartate ammonia-lyase | L-Aspartate <=> NH3 + Fumarate | cytosol | 3.5.1.38, 4.3.1.1 | fva:FV113G1_18700 | -
L-Aspartate:ammonia ligase (AMP-forming) | ATP + NH3 + L-Aspartate => PPi + AMP + 2 H+ + L-Asparagine | cytosol | 6.3.1.1, 6.3.5.4 | fva:FV113G1_16560 | -
L-ASPARTATE-OXIDASE-RXN | H2O + O2 + L-Aspartate => NH3 + H2O2 + Oxaloacetate | cytosol | 1.4.3.16, 1.4.3.2 | ful:C4N20_03260 | -

Genes: ful:C4N20_07645, fva:FV113G1_33500, aol:S58_44890, fva:FV113G1_24590, fva:FV113G1_30810, fva:FV113G1_24580, ful:C4N20_01650, ftn:FTN_0588, fva:FV113G1_18690, fva:FV113G1_16560, fgo:C4N16_07385, pcl:Pcal_1612, eat:EAT1b_3021, fva:FV113G1_10970, fva:FV113G1_09890, flu:CHH17_15025, ful:C4N20_10260, hbv:ABIV_0873, lfb:C1X05_09295, fva:FV113G1_04010, ccro:CMC5_017220, fva:FV113G1_24000, ful:C4N20_11045, fva:FV113G1_01740, ful:C4N20_03260, fva:FV113G1_18700